A KEGG organism pathway
Organism: Bradyrhizobium dasycarpae (Prokaryotes > Bacteria > Alphaproteobacteria > Bradyrhizobium)
The steps and any description are KEGG's general ones. This genome's genes are matched to them by orthology.
Only part of this genome's gene assignments is listed here.

Reaction sequence 1:
1. Carbamoyl phosphate + L-Ornithine => L-Citrulline. Carbamoyl phosphate + L-Ornithine <=> Orthophosphate + L-Citrulline (R01398, EC 2.1.3.3). Catalysed by ornithine carbamoyltransferase: argF (ACETMP_25890).
2. L-Citrulline + L-Aspartate => N-(L-Arginino)succinate. ATP + L-Citrulline + L-Aspartate <=> AMP + Diphosphate + N-(L-Arginino)succinate (R01954, EC 6.3.4.5). Catalysed by argininosuccinate synthase: argG (ACETMP_23160).
3. N-(L-Arginino)succinate => L-Arginine + Fumarate. N-(L-Arginino)succinate <=> Fumarate + L-Arginine (R01086, EC 4.3.2.1). Catalysed by argininosuccinate lyase: argH (ACETMP_19435).

Reaction sequence 2 (genes listed for only part of it):
1. Glycerone phosphate <=> D-Glyceraldehyde 3-phosphate. D-Glyceraldehyde 3-phosphate <=> Glycerone phosphate (R01015, EC 5.3.1.1). Catalysed by triosephosphate isomerase (TIM): tpiA (ACETMP_07710).
2. D-Glyceraldehyde 3-phosphate <=> 3-Phospho-D-glyceroyl phosphate. D-Glyceraldehyde 3-phosphate + Orthophosphate + NAD+ <=> 3-Phospho-D-glyceroyl phosphate + NADH + H+ (R01061, EC 1.2.1.12). Catalysed by glyceraldehyde 3-phosphate dehydrogenase (phosphorylating): gap (ACETMP_28410).
3. 3-Phospho-D-glyceroyl phosphate <=> 3-Phospho-D-glycerate. ATP + 3-Phospho-D-glycerate <=> ADP + 3-Phospho-D-glyceroyl phosphate (R01512, EC 2.7.2.3). Catalysed by phosphoglycerate kinase: pgk (ACETMP_28405).
4. 3-Phospho-D-glycerate <=> 2-Phospho-D-glycerate. Reaction R01518.
5. 2-Phospho-D-glycerate <=> Phosphoenolpyruvate. Reaction R00658.
6. Phosphoenolpyruvate => Pyruvate. ATP + Pyruvate <=> ADP + Phosphoenolpyruvate (R00200, EC 2.7.1.40). Catalysed by pyruvate kinase: pyk (ACETMP_28830).

Further reactions:
- Pyruvate => (S)-2-Acetolactate. (S)-2-Acetolactate + CO2 <=> 2 Pyruvate (R00226, EC 2.2.1.6). Catalysed by acetolactate synthase I/II/III large subunit: ACETMP_31270.
- 2-Oxobutanoate => (S)-2-Aceto-2-hydroxybutanoate. Pyruvate + 2-Oxobutanoate <=> (S)-2-Aceto-2-hydroxybutanoate + CO2 (R08648, EC 2.2.1.6). Catalysed by acetolactate synthase I/II/III large subunit: ACETMP_31270.
- (2S,4S)-4-Hydroxy-2,3,4,5-tetrahydrodipicolinate => 2,3,4,5-Tetrahydrodipicolinate. 2,3,4,5-Tetrahydrodipicolinate + NAD+ + H2O <=> (2S,4S)-4-Hydroxy-2,3,4,5-tetrahydrodipicolinate + NADH + H+ (R04198, EC 1.17.1.8). Catalysed by 4-hydroxy-tetrahydrodipicolinate reductase: dapB (ACETMP_23955).
- (2S,4S)-4-Hydroxy-2,3,4,5-tetrahydrodipicolinate => 2,3,4,5-Tetrahydrodipicolinate. 2,3,4,5-Tetrahydrodipicolinate + NADP+ + H2O <=> (2S,4S)-4-Hydroxy-2,3,4,5-tetrahydrodipicolinate + NADPH + H+ (R04199, EC 1.17.1.8). Catalysed by 4-hydroxy-tetrahydrodipicolinate reductase: dapB.
- LL-2,6-Diaminoheptanedioate <=> meso-2,6-Diaminoheptanedioate (R02735, EC 5.1.1.7). Catalysed by diaminopimelate epimerase: dapF (ACETMP_22890).
- 2,3,4,5-Tetrahydrodipicolinate => N-Succinyl-2-L-amino-6-oxoheptanedioate. Succinyl-CoA + 2,3,4,5-Tetrahydrodipicolinate + H2O <=> CoA + N-Succinyl-2-L-amino-6-oxoheptanedioate (R04365, EC 2.3.1.117). Catalysed by 2,3,4,5-tetrahydropyridine-2,6-dicarboxylate N-succinyltransferase: dapD (ACETMP_26300).
- N-Succinyl-LL-2,6-diaminoheptanedioate => LL-2,6-Diaminoheptanedioate. N-Succinyl-LL-2,6-diaminoheptanedioate + H2O <=> Succinate + LL-2,6-Diaminoheptanedioate (R02734, EC 3.5.1.18). Catalysed by succinyl-diaminopimelate desuccinylase: dapE (ACETMP_26290).
- L-Cystathionine => L-Homocysteine. L-Cystathionine + H2O <=> L-Homocysteine + Ammonia + Pyruvate (R01286, EC 4.4.1.13). Catalysed by cysteine-S-conjugate beta-lyase: metC (ACETMP_06165).
- N-Acetyl-L-glutamate => N-Acetyl-L-glutamate 5-phosphate. ATP + N-Acetyl-L-glutamate <=> ADP + N-Acetyl-L-glutamate 5-phosphate (R02649, EC 2.7.2.8). Catalysed by acetylglutamate kinase: argB (ACETMP_26315).
- N-Acetyl-L-glutamate 5-phosphate => N-Acetyl-L-glutamate 5-semialdehyde. N-Acetyl-L-glutamate 5-semialdehyde + Orthophosphate + NADP+ <=> N-Acetyl-L-glutamate 5-phosphate + NADPH + H+ (R03443, EC 1.2.1.38). Catalysed by N-acetyl-gamma-glutamyl-phosphate reductase: argC (ACETMP_05590), argC (ACETMP_05595).
- 2-Dehydro-3-deoxy-D-arabino-heptonate 7-phosphate => 3-Dehydroquinate. 2-Dehydro-3-deoxy-D-arabino-heptonate 7-phosphate <=> 3-Dehydroquinate + Orthophosphate (R03083, EC 4.2.3.4). Catalysed by 3-dehydroquinate synthase: aroB (ACETMP_20680).
- 3-Dehydroquinate => 3-Dehydroshikimate. 3-Dehydroquinate <=> 3-Dehydroshikimate + H2O (R03084, EC 4.2.1.10). Catalysed by 3-dehydroquinate dehydratase II: aroQ (ACETMP_05315), aroQ (ACETMP_19770).
- D-Ribulose 5-phosphate <=> D-Ribose 5-phosphate. D-Ribose 5-phosphate <=> D-Ribulose 5-phosphate (R01056, EC 5.3.1.6). Catalysed by ribose 5-phosphate isomerase A: rpiA (ACETMP_11170).
- L-Glutamate => L-Glutamyl 5-phosphate. ATP + L-Glutamate <=> ADP + L-Glutamyl 5-phosphate (R00239, EC 2.7.2.11). Catalysed by glutamate 5-kinase: proB (ACETMP_22640).
- (R)-2-Methylmalate => 2-Methylmaleate. (R)-2-Methylmalate <=> 2-Methylmaleate + H2O (R03896, EC 4.2.1.35). Catalysed by 3-isopropylmalate/(R)-2-methylmalate dehydratase small subunit: leuD (ACETMP_21810), leuD (ACETMP_22975).
- 2-Methylmaleate => D-erythro-3-Methylmalate. 2-Methylmaleate + H2O <=> D-erythro-3-Methylmalate (R03898, EC 4.2.1.35). Catalysed by 3-isopropylmalate/(R)-2-methylmalate dehydratase small subunit: leuD.
- O-Phospho-L-serine => L-Serine. O-Phospho-L-serine + H2O <=> L-Serine + Orthophosphate (R00582, EC 3.1.3.3). Catalysed by phosphoserine phosphatase: serB (ACETMP_31260).
- Phenylpyruvate => L-Phenylalanine. L-Phenylalanine + 2-Oxoglutarate <=> Phenylpyruvate + L-Glutamate (R00694, EC 2.6.1.9). Catalysed by histidinol-phosphate aminotransferase: hisC (ACETMP_19355).
- 3-(4-Hydroxyphenyl)pyruvate => L-Tyrosine. L-Tyrosine + 2-Oxoglutarate <=> 3-(4-Hydroxyphenyl)pyruvate + L-Glutamate (R00734, EC 2.6.1.9). Catalysed by histidinol-phosphate aminotransferase: hisC.
- 3-(Imidazol-4-yl)-2-oxopropyl phosphate => L-Histidinol phosphate. L-Histidinol phosphate + 2-Oxoglutarate <=> 3-(Imidazol-4-yl)-2-oxopropyl phosphate + L-Glutamate (R03243, EC 2.6.1.9). Catalysed by histidinol-phosphate aminotransferase: hisC.
- L-Histidinol phosphate => L-Histidinol. L-Histidinol phosphate + H2O <=> L-Histidinol + Orthophosphate (R03013, EC 3.1.3.15). Catalysed by histidinol-phosphatase: hisN (ACETMP_18880).
- alpha-Isopropylmalate => (2R,3S)-3-Isopropylmalate. (2R,3S)-3-Isopropylmalate <=> alpha-Isopropylmalate (R10170, EC 4.2.1.33). Catalysed by 3-isopropylmalate/(R)-2-methylmalate dehydratase small subunit: leuD.
- L-Glutamate => L-Glutamine. ATP + L-Glutamate + Ammonia <=> ADP + Orthophosphate + L-Glutamine (R00253, EC 6.3.1.2). Catalysed by glutamine synthetase: glnA (ACETMP_08380).
- L-Glutamine => L-Glutamate. 2 L-Glutamate + NADP+ <=> L-Glutamine + 2-Oxoglutarate + NADPH + H+ (R00114, EC 1.4.1.13). Catalysed by glutamate synthase (NADPH) large chain: gltB (ACETMP_18945).
- L-Histidinol => L-Histidine. L-Histidinol + 2 NAD+ + H2O <=> L-Histidine + 2 NADH + 2 H+ (R01158, EC 1.1.1.23). Catalysed by histidinol dehydrogenase: hisD (ACETMP_26905).

The pathway described above: Biosynthesis of amino acids - Bradyrhizobium dasycarpae
KEGG pathway bdy01230
Class: Pathway map

Modules complete in this genome:
- Histidine biosynthesis, PRPP => histidine (M00026)
- Pentose phosphate pathway, non-oxidative phase, fructose-6P => ribose-5P (M00007)
- Arginine biosynthesis, ornithine => arginine (M00844)
